2702.514 (emmamglass/ProbioticsAndWomensHealth): Nitrogen metabolism
Organism: Gardnerella vaginalis
3 reactions and 5 genes.
The model file names no subsystems; reactions are grouped by the subsystem or pathway that their identifiers have in BiGG, VMH, KEGG or MetaCyc, so a group may be only a fragment of its pathway.
The model names genes by KEGG entries, such as mah:MEALZ_2286. These are probably homologs, not this organism's own genes.

1. ammonium-hydroxide:NADP+ oxidoreductase (rxn14028_c), EC 1.7.1.4
   3 NADH + Nitrite + 4 H+ => H2O + 3 NAD + NH4OH  (cytosol)
   Genes: mah:MEALZ_2286

2. ATP:carbamate phosphotransferase (rxn01016_c), EC 2.7.2.2
   Carbamate + ATP <=> ADP + Carbamoylphosphate  (cytosol)
   Genes: haxi:HAALTHF_04080n or gvg:HMPREF0421_20757 or gvg:HMPREF0421_20758

3. reduced ferredoxin:dinitrogen oxidoreductase (ATP-hydrolysing) (rxn06874_c), EC 1.18.6.1
   N2 + 16 H2O + 16 ATP + 8 Reducedferredoxin <=> H2 + 16 ADP + 16 Phosphate + 2 NH3 + 6 H+ + 8 Oxidizedferredoxin  (cytosol)
   Genes: cyp:PCC8801_1785